One subsystem of filtered-Reactions.tbl (DriesClose/Validation-PaRMMoSaHN), a genome-scale metabolic model of an organism or community that the file does not name: 4 reactions and 3 genes.

reaction | equation | compartment | EC | gene rule | PMID
L-arogenate:2-oxoglutarate aminotransferase | Oxaloacetate + Pretyrosine ⇌ L-Aspartate + Prephenate | cytosol | 2.6.1.78 | NOEMGP_12130 or NOEMGP_18415 or NOEMGP_22015 | -
L-Phenylalanine:2-oxoglutarate aminotransferase | 2-Oxoglutarate + L-Phenylalanine ⇌ L-Glutamate + Phenylpyruvate | cytosol | 2.6.1.1, 2.6.1.57, 2.6.1.27 | NOEMGP_12130 or NOEMGP_18415 or NOEMGP_22015 | -
L-Tyrosine:2-oxoglutarate aminotransferase | 2-Oxoglutarate + L-Tyrosine ⇌ L-Glutamate + p-hydroxyphenylpyruvate | cytosol | 2.6.1.1 | NOEMGP_12130 or NOEMGP_18415 or NOEMGP_22015 | -
2-keto-4-methylthiobutyrate transamination | L-Glutamate + 4-methylthio 2-oxobutyrate ⇌ 2-Oxoglutarate + L-Methionine | cytosol | 2.6.1.57 | NOEMGP_18415 | -

Subsystem: tropane alkaloids biosynthesis